Path2Models BMID000000141051: Starch and sucrose metabolism
Organism: Burkholderia cenocepacia (strain MC0-3)
27 reactions and 40 genes.
The model assigns no subsystems; reactions are grouped by the KEGG pathway of their KEGG reaction, so a group may be only a fragment of its pathway. Arrows are two-way because the pipeline did not curate directions.

1. alpha-D-Glucose 6-phosphate ketol-isomerase (MNXR35757_i), EC 5.3.1.9
   beta-D-fructofuranose 6-phosphate(2-) <-> alpha-D-glucose 6-phosphate(2-)  (intracellular)
   Genes: Bcenmc03_1940 or MetaCyc_GHD9_1988_MONOMER

2. alpha-D-Glucose 1-phosphate 1,6-phosphomutase (MNXR34277_i), EC 5.4.2.10, 5.4.2.2, 5.4.2.5, 5.4.2.6, 5.4.2.8
   alpha-D-glucose 6-phosphate(2-) <-> alpha-D-glucose 1-phosphate(2-)  (intracellular)
   Genes: Bcenmc03_0863 or MetaCyc_GHD9_887_MONOMER

3. UTP:alpha-D-glucose-1-phosphate uridylyltransferase (MNXR37123_i), EC 2.7.7.9
   H(+) + diphosphate(3-) + UDP-D-glucose(2-) <-> H(+) + UTP (3-) + alpha-D-glucose 1-phosphate(2-)  (intracellular)
   Genes: Bcenmc03_1418 or Bcenmc03_3552 or MetaCyc_GHD9_3628_MONOMER or MetaCyc_GHD9_1458_MONOMER

4. ATP:alpha-D-glucose 6-phosphotransferase (MNXR14890_i), EC 2.7.1.1, 2.7.1.2
   H(+) + alpha-D-glucose 6-phosphate(2-) + ADP <-> ATP + alpha-D-glucose  (intracellular)
   Genes: Bcenmc03_0926

5. sucrose alpha-glucohydrolase (MNXR11052_i), EC 3.2.1.20, 3.2.1.21, 3.2.1.22, 3.2.1.26, 3.2.1.48
   sucrose + H2O <-> beta-D-fructofuranose + alpha-D-glucose  (intracellular)
   Genes: Bcenmc03_3358

6. D-Glucoside glucohydrolase (MNXR59493_i), EC 3.2.1.21
   H2O + D-glucoside <-> a primary alcohol + alpha-D-glucose  (intracellular)
   Genes: Bcenmc03_2418 or Bcenmc03_3321

7. maltose glucohydrolase (MNXR14508_i), EC 3.2.1.20
   maltose + H2O <-> 2 alpha-D-glucose  (intracellular)
   Genes: Bcenmc03_3358 or Bcenmc03_6083

8. alpha-D-Glucose 6-phosphate phosphohydrolase (MNXR14892_i), EC 3.1.3.9
   H2O + alpha-D-glucose 6-phosphate(2-) <-> phosphate + alpha-D-glucose  (intracellular)
   Genes: Bcenmc03_0926

9. ATP:D-fructose 6-phosphotransferase (MNXR35952_i), EC 2.7.1.1, 2.7.1.4
   H(+) + ADP + beta-D-fructofuranose 6-phosphate(2-) <-> beta-D-fructofuranose + ATP  (intracellular)
   Genes: Bcenmc03_1516 or Bcenmc03_2621 or Bcenmc03_2994

10. UDPglucose:D-glucose-6-phosphate 1-alpha-D-glucosyltransferase (MNXR59394_i), EC 2.4.1.15
   H(+) + UDP + alpha,alpha-trehalose 6-phosphate(2-) <-> alpha-D-glucose 6-phosphate(2-) + UDP-D-glucose(2-)  (intracellular)
   Genes: Bcenmc03_1134 or Bcenmc03_2398 or Bcenmc03_5864 or MetaCyc_GHD9_5946_MONOMER or MetaCyc_GHD9_1172_MONOMER or MetaCyc_GHD9_2468_MONOMER

11. UDP-glucose:NAD+ 6-oxidoreductase (MNXR24865_i), EC 1.1.1.22
   H2O + UDP-D-glucose(2-) + 2 NAD(+) <-> 3 H(+) + 2 NADH(2-) + UDP-alpha-D-glucuronate(3-)  (intracellular)
   Genes: Bcenmc03_1010 or Bcenmc03_3703 or MetaCyc_GHD9_3780_MONOMER or MetaCyc_GHD9_1042_MONOMER

12. UDP-glucose:glycogen 4-alpha-D-glucosyltransferase (MNXR59419_i), EC 2.4.1.12
   UDP + Cellulose <-> UDP-D-glucose(2-) + Cellulose  (intracellular)
   Genes: Bcenmc03_1363

13. 1,4-beta-D-Glucan glucohydrolase (MNXR35780_i), EC 3.2.1.21
   H2O + Cellulose <-> beta-D-glucose + Cellulose  (intracellular)
   Genes: Bcenmc03_2418 or Bcenmc03_3321

14. cellobiose glucohydrolase (MNXR14507_i), EC 3.2.1.21
   H2O + cellobiose <-> 2 beta-D-glucose  (intracellular)
   Genes: Bcenmc03_2418 or Bcenmc03_3321

15. 1,4-(1,3;1,4)-beta-D-Glucan 4-glucanohydrolase (MNXR35779_i), EC 3.2.1.4, 3.2.1.91
   H2O + Cellulose <-> cellobiose + Cellulose  (intracellular)
   Genes: Bcenmc03_1358

16. Trehalose-6-phosphate phosphohydrolase (MNXR5121_i), EC 3.1.3.12
   H2O + alpha,alpha-trehalose 6-phosphate(2-) <-> alpha,alpha-trehalose + phosphate  (intracellular)
   Genes: Bcenmc03_1133 or MetaCyc_GHD9_1171_MONOMER

17. alpha,alpha-trehalose glucohydrolase (MNXR5123_i), EC 3.2.1.28
   alpha,alpha-trehalose + H2O <-> 2 D-glucopyranose  (intracellular)
   Genes: Bcenmc03_5421

18. 1,4-alpha-D-Glucan:1,4-alpha-D-glucan 4-alpha-D-glycosyltransferase (MNXR59801_i), EC 2.4.1.25
   maltose <-> D-glucopyranose + linear maltodextrin  (intracellular)
   Genes: Bcenmc03_6083 or Bcenmc03_3358

19. 1,4-alpha-D-Glucan:1,4-alpha-D-glucan 6-alpha-D-(1,4-alpha-D-glucano)-transferase (MNXR59322_i), EC 2.4.1.18
   linear maltodextrin <-> starch  (intracellular)
   Genes: Bcenmc03_6086

20. 1,4-alpha-D-Glucan glucanohydrolase (MNXR14946_i), EC 3.2.1.1
   starch <-> starch + H2O  (intracellular)
   Genes: Bcenmc03_6087

21. R09995 (MNXR61295_i)
   alpha,alpha-trehalose <-> starch  (intracellular)
   Genes: Bcenmc03_6082 or Bcenmc03_6084 or Bcenmc03_6085

22. alpha-maltose 1-phosphate:(1->4)-alpha-D-glucan 4-alpha-D-maltosyltransferase (MNXR61294_i), EC 2.4.99.16
   linear maltodextrin + phosphate <-> alpha-maltose 1-phosphate + linear maltodextrin  (intracellular)
   Genes: Bcenmc03_6088

23. Sucrose:2,1-beta-D-fructan 1-beta-D-fructosyltransferase (MNXR36154_i), EC 2.4.1.10
   sucrose + Levan <-> D-glucopyranose + Levan  (intracellular)
   Genes: Bcenmc03_3247

24. 2,6-beta-D-Fructan fructanohydrolase (MNXR36197_i), EC 3.2.1.65
   H2O + Levan <-> Levan  (intracellular)
   Genes: Bcenmc03_3248

25. ADP-glucose: D-glucose 1-alpha-D-glucosyltransferase (MNXR8749_i), EC 2.4.1.245
   H(+) + alpha,alpha-trehalose + ADP <-> D-glucopyranose + ADP-D-glucose  (intracellular)
   Genes: MetaCyc_GHD9_6169_MONOMER

26. Maltose alpha-D-glucosylmutase (MNXR3648_i), EC 5.4.99.16, 5.4.99.6
   alpha,alpha-trehalose <-> maltose  (intracellular)
   Genes: Bcenmc03_6087

27. beta-D-Glucose 1-phosphate 1,6-phosphomutase (MNXR6562_i), EC 5.4.2.6
   beta-D-glucose 1-phosphate(2-) <-> beta-D-glucose 6-phosphate(2-)  (intracellular)

Genes: Bcenmc03_1940, MetaCyc_GHD9_1988_MONOMER, Bcenmc03_0863, MetaCyc_GHD9_887_MONOMER, Bcenmc03_0926, Bcenmc03_1418, Bcenmc03_3552, MetaCyc_GHD9_3628_MONOMER, MetaCyc_GHD9_1458_MONOMER, Bcenmc03_1010, Bcenmc03_3703, MetaCyc_GHD9_3780_MONOMER, MetaCyc_GHD9_1042_MONOMER, Bcenmc03_1516, Bcenmc03_2621, Bcenmc03_2994, Bcenmc03_2418, Bcenmc03_3321, Bcenmc03_3358, Bcenmc03_1358, Bcenmc03_1363, Bcenmc03_1134, Bcenmc03_2398, Bcenmc03_5864, MetaCyc_GHD9_5946_MONOMER, MetaCyc_GHD9_1172_MONOMER, MetaCyc_GHD9_2468_MONOMER, Bcenmc03_6086, Bcenmc03_1133, MetaCyc_GHD9_1171_MONOMER, Bcenmc03_5421, Bcenmc03_6087, Bcenmc03_6083, Bcenmc03_3247, Bcenmc03_3248, Bcenmc03_6088, Bcenmc03_6082, Bcenmc03_6084, Bcenmc03_6085, MetaCyc_GHD9_6169_MONOMER